Lysine biosynthesis in Mycobacterium intracellulare ATCC 13950
Subsystem of KBase model GCF_000277125.1, a genome-scale metabolic model of Mycobacterium intracellulare ATCC 13950. It holds 8 reactions and 5 genes.
The model file names no subsystems; reactions are grouped by the subsystem or pathway that their identifiers have in BiGG, VMH, KEGG or MetaCyc, so a group may be only a fragment of its pathway.

reaction | equation | compartment | EC | gene rule | PMID
rxn03012 | L-2-Amino-6-oxopimelate => H2O + H+ + tetrahydrodipicolinate | cytosol | 3.5.99.- | - | -
Succinyl-CoA:2,3,4,5-tetrahydropyridine-2,6-dicarboxylate N-succinyltransferase | CoA + N-Succinyl-L-2-amino-6-oxopimelate => H2O + Succinyl-CoA + tetrahydrodipicolinate | cytosol | 2.3.1.117 | dapD | -
N-Succinyl-LL-2,6-diaminoheptanedioate amidohydrolase | H2O + N-Succinyl-L-2,6-diaminopimelate <=> Succinate + LL-2,6-Diaminopimelate | cytosol | 3.5.1.18 | dapE | -
LL-2,6-Diaminoheptanedioate 2-epimerase | LL-2,6-Diaminopimelate <=> meso-2,6-Diaminopimelate | cytosol | 5.1.1.7 | dapF | -
UDP-N-acetylmuramoyl-L-alanyl-D-glutamate:(L)-meso-2,6-diaminoheptanedioate gamma-ligase (ADP-forming) | ATP + meso-2,6-Diaminopimelate + UDP-N-acetylmuramoyl-L-alanyl-D-glutamate => ADP + Phosphate + H+ + UDP-N-acetylmuramoyl-L-alanyl-D-gamma-glutamyl-meso-2-6-diaminopimelate | cytosol | 6.3.2.13 | OCU_RS36195 | -
UDP-N-acetylmuramoyl-L-alanyl-D-glutamyl-meso-2,6-diaminoheptanedioate:D-alanyl-D-alanine ligase(ADP-forming) | ATP + Ala-Ala + UDP-N-acetylmuramoyl-L-alanyl-D-gamma-glutamyl-meso-2-6-diaminopimelate => ADP + Phosphate + H+ + UDP-N-acetylmuramoyl-L-alanyl-D-glutamyl-6-carboxy-L-lysyl-D-alanyl- D-alanine | cytosol | 6.3.2.10, 6.3.2.15 | - | -
meso-2,6-diaminoheptanedioate carboxy-lyase (L-lysine-forming) | H+ + meso-2,6-Diaminopimelate => CO2 + L-Lysine | cytosol | 4.1.1.20 | lysA and lysA | -
2,3,4,5-Tetrahydrodipicolinate:NADP+ oxidoreductase | NADPH + H+ + Dihydrodipicolinate => NADP + tetrahydrodipicolinate | cytosol | 1.3.1.26 | - | -

Genes: dapF, OCU_RS36195, lysA, dapD, dapE